Cardiolipin Biosynthesis CL(i-12:0/19:0/19:0/i-19:0) (SMP0710149)

Organism: Rattus norvegicus
Category: Metabolite Pathway / Metabolic
Propagated by homology from SMP0245446

Description
Cardiolipin (CL) is an important component of the inner mitochondrial membrane where it constitutes about 20% of the total lipid composition. It is essential for the optimal function of numerous enzymes that are involved in mitochondrial energy metabolism (Wikipedia). Cardiolipin biosynthesis occurs mainly in the mitochondria, but there also exists an alternative synthesis route for CDP-diacylglycerol that takes place in the endoplasmic reticulum. This second route may supplement this pathway. All membrane-localized enzymes are coloured dark green in the image. First, dihydroxyacetone phosphate (or glycerone phosphate) from glycolysis is used by the cytosolic enzyme glycerol-3-phosphate dehydrogenase [NAD(+)] to synthesize sn-glycerol 3-phosphate. Second, the mitochondrial outer membrane enzyme glycerol-3-phosphate acyltransferase esterifies an acyl-group to the sn-1 position of sn-glycerol 3-phosphate to form 1-acyl-sn-glycerol 3-phosphate (lysophosphatidic acid or LPA). Third, the enzyme 1-acyl-sn-glycerol-3-phosphate acyltransferase converts LPA into phosphatidic acid (PA or 1,2-diacyl-sn-glycerol 3-phosphate) by esterifying an acyl-group to the sn-2 position of the glycerol backbone. PA is then transferred to the inner mitochondrial membrane to continue cardiolipin synthesis. Fourth, magnesium-dependent phosphatidate cytidylyltransferase catalyzes the conversion of PA into CDP-diacylglycerol. Fifth, CDP-diacylglycerol--glycerol-3-phosphate 3-phosphatidyltransferase synthesizes phosphatidylglycerophosphate (PGP). Sixth, phosphatidylglycerophosphatase and protein-tyrosine phosphatase dephosphorylates PGP to form phosphatidylglycerol (PG). Last, cardiolipin synthase catalyzes the synthesis of cardiolipin by transferring a phosphatidyl group from a second CDP-diacylglycerol to PG. It requires a divalent metal cation cofactor.

References
PMID 15057822, PMID 22673903, PMID 15489334, PMID 15632090